Aminoacyl-tRNA biosynthesis in Bacillus anthracis (strain A0248)
Subsystem of Path2Models BMID000000141854, a genome-scale metabolic model of Bacillus anthracis (strain A0248). It holds 26 reactions and 33 genes.
The model assigns no subsystems; reactions are grouped by the KEGG pathway of their KEGG reaction, so a group may be only a fragment of its pathway. Arrows are two-way because the pipeline did not curate directions.

reaction | equation | compartment | EC | gene rule | PMID
selenophosphate:L-seryl-tRNASec selenium transferase | H(+) + phosphate + L-selenocysteinyl-tRNA(Sec) ⇌ selenophosphate + L-seryl-tRNA(Sec) | intracellular | 2.9.1.1 | BAA_5112 | -
L-serine:tRNASec ligase (AMP-forming) | H(+) + ATP + L-serine + tRNA(Sec) ⇌ diphosphate(3-) + AMP + L-seryl-tRNA(Sec) | intracellular | 6.1.1.11 | BAA_0018 | -
L-Isoleucine:tRNA(Ile) ligase (AMP-forming) | H(+) + diphosphate(3-) + AMP + L-isoleucyl-tRNA(Ile) ⇌ L-isoleucine zwitterion + ATP + tRNA(Ile) | intracellular | 6.1.1.5 | BAA_2243 or BAA_4060 | -
L-Asparagine:tRNA(Asn) ligase (AMP-forming) | H(+) + diphosphate(3-) + AMP + Asn-tRNA(Asn) ⇌ L-asparagine zwitterion + ATP + tRNA(Asn) | intracellular | 6.1.1.22 | BAA_4812 | -
L-Aspartate:tRNAAsp ligase (AMP-forming) | ATP + L-aspartate(1-) + tRNA(Asn) ⇌ diphosphate(3-) + AMP + L-aspartyl-tRNA(Asn) | intracellular | 6.1.1.-, 6.1.1.23 | BAA_2247 | -
L-Aspartate:tRNA(Asp) ligase (AMP-forming) | ATP + L-aspartate(1-) + tRNA(Asp) ⇌ diphosphate(3-) + AMP + L-aspartyl-tRNA(Asn) | intracellular | 6.1.1.12, 6.1.1.23 | BAA_4650 or BAA_2247 | -
Asp-tRNA(Asn):L-glutamine amido-ligase (ADP-forming) | H2O + ATP + L-glutamine zwitterion + L-aspartyl-tRNA(Asn) ⇌ 2 H(+) + ADP + L-glutamate + Asn-tRNA(Asn) + phosphate | intracellular | 6.3.5.6 | BAA_0376 or BAA_0377 or BAA_0378 | -
Glu-tRNA(Gln):L-glutamine amido-ligase(ADP-forming) | H2O + ATP + L-glutamine zwitterion + L-glutamyl-tRNA(Glu) ⇌ 2 H(+) + ADP + L-glutamate + Gln-tRNA(Gln) + phosphate | intracellular | 6.3.5.7 | BAA_0376 or BAA_0377 or BAA_0378 | -
L-Glutamate:tRNA(Gln) ligase (AMP-forming) | H(+) + ATP + tRNA(Gln) + L-glutamate ⇌ diphosphate(3-) + AMP + L-glutamyl-tRNA(Glu) | intracellular | 6.1.1.24 | BAA_0103 | -
L-glutamate:tRNA(Glu) ligase (AMP-forming) | ATP + L-glutamate + tRNA(Glu) ⇌ diphosphate(3-) + AMP + L-glutamyl-tRNA(Glu) | intracellular | 6.1.1.17, 6.1.1.24 | BAA_0103 | -
L-Histidine:tRNA(His) ligase (AMP-forming) | H(+) + diphosphate(3-) + AMP + L-histidyl-tRNA(His) ⇌ L-histidine zwitterion + ATP + tRNA(His) | intracellular | 6.1.1.21 | BAA_3411 or BAA_4651 | -
L-Phenylalanine:tRNA(Ala) ligase (AMP-forming) | H(+) + diphosphate(3-) + AMP + L-phenylalanyl-tRNA(Phe) ⇌ ATP + tRNA(Phe) + L-phenylalanine | intracellular | 6.1.1.20 | BAA_4813 or BAA_4814 | -
L-Arginine:tRNA(Arg) ligase (AMP-forming) | 2 H(+) + diphosphate(3-) + AMP + Arg-tRNA(Arg) ⇌ ATP + L-argininium(1+) + tRNA(Arg) | intracellular | 6.1.1.19 | BAA_2237 or BAA_5637 | -
L-Cysteine:tRNA(Cys) ligase (AMP-forming) | H(+) + ATP + L-cysteine zwitterion + tRNA(Cys) ⇌ diphosphate(3-) + AMP + L-cysteinyl-tRNA(Cys) | intracellular | 6.1.1.16 | BAA_0105 | -
glycine:tRNA(Gly) ligase (AMP-forming) | H(+) + diphosphate(3-) + AMP + glycyl-tRNA(Gly) ⇌ glycine + ATP + tRNA(Gly) | intracellular | 6.1.1.14 | BAA_5183 | -
L-Serine:tRNA(Ser) ligase (AMP-forming) | H(+) + diphosphate(3-) + AMP + L-seryl-tRNA(Ser) ⇌ ATP + L-serine + tRNA(Ser) | intracellular | 6.1.1.11 | BAA_0018 | -
L-Methionine:tRNAMet ligase (AMP-forming) | H(+) + diphosphate(3-) + AMP + Met-tRNA(Met) ⇌ ATP + L-methionine zwitterion + tRNA(Met) | intracellular | 6.1.1.10 | BAA_0047 or BAA_5309 | -
L-Valine:tRNAVal ligase (AMP-forming) | H(+) + diphosphate(3-) + AMP + L-valyl-tRNA(Val) ⇌ L-valine zwitterion + ATP + tRNA(Val) | intracellular | 6.1.1.9 | BAA_4708 | -
L-Alanine:tRNA(Ala) ligase (AMP-forming) | H(+) + diphosphate(3-) + AMP + Ala-tRNA(Ala) ⇌ ATP + L-alanine zwitterion + tRNA(Ala) | intracellular | 6.1.1.7 | BAA_4636 | -
L-Lysine:tRNALys ligase (AMP-forming) | H(+) + ATP + L-lysinium(1+) + MNXM95609 ⇌ diphosphate(3-) + AMP + L-lysyl-tRNA(Lys) | intracellular | 6.1.1.6 | BAA_0089 | -
L-Leucine:tRNA(Leu) ligase (AMP-forming) | H(+) + diphosphate(3-) + AMP + Leu-tRNA(Leu) ⇌ L-leucine zwitterion + ATP + tRNA(Leu) | intracellular | 6.1.1.4 | BAA_5004 | -
L-Threonine:tRNA(Thr) ligase (AMP-forming) | H(+) + diphosphate(3-) + AMP + L-threonyl-tRNA(Thr) ⇌ L-threonine zwitterion + ATP + tRNA(Thr) | intracellular | 6.1.1.3 | BAA_2446 or BAA_4831 | -
L-Tryptophan -tRNA(Trp) ligase (AMP-forming) | H(+) + diphosphate(3-) + AMP + L-tryptophyl-tRNA(Trp) ⇌ ATP + tRNA(Trp) + L-tryptophan zwitterion | intracellular | 6.1.1.2 | BAA_1265 or BAA_3441 | -
L-Tyrosine:tRNA(Tyr) ligase (AMP-forming) | H(+) + diphosphate(3-) + AMP + L-tyrosyl-tRNA(Tyr) ⇌ ATP + L-tyrosine zwitterion + tRNA(Tyr) | intracellular | 6.1.1.1 | BAA_4922 or BAA_5343 | -
L-proline:tRNA(Pro) ligase (AMP-forming) | H(+) + diphosphate(3-) + AMP + L-prolyl-tRNA(Pro) ⇌ L-proline + ATP + tRNA(Pro) | intracellular | 6.1.1.15 | BAA_3980 | -
10-Formyltetrahydrofolate:L-methionyl-tRNA N-formyltransferase | (6S)-5,6,7,8-tetrahydrofolate + N-formylmethionyl-tRNA(fMet) ⇌ 10-formyltetrahydrofolate(2-) + Met-tRNA(Met) | intracellular | 2.1.2.9 | BAA_4028 | -

Genes: BAA_5112, BAA_4028, BAA_2243, BAA_4060, BAA_4812, BAA_3411, BAA_4651, BAA_4813, BAA_4814, BAA_2237, BAA_5637, BAA_0105, BAA_5183, BAA_4650, BAA_2247, BAA_0018, BAA_0047, BAA_5309, BAA_4708, BAA_4636, BAA_0089, BAA_5004, BAA_2446, BAA_4831, BAA_1265, BAA_3441, BAA_4922, BAA_5343, BAA_3980, BAA_0376, BAA_0377, BAA_0378, BAA_0103